SRR9221909.asm1 (Gibbons-Lab/2021_microbiome_course_data), a genome-scale metabolic model of an organism or community that the file does not name: subsystems with one or two reactions
The model file names no subsystems; reactions are grouped by the subsystem or pathway that their identifiers have in BiGG, VMH, KEGG or MetaCyc, so a group may be only a fragment of its pathway.

1 2 Propanediol Catabolism
- (R)-Propane-1,2-diol -> H2O + Propanal in the cytosol. R Propane 1 2 diol dehydratase, no gene assigned.

Alternate Carbon
- H+ + L-Lactaldehyde + NADPH <-> 1,3-Propanediol + NADP+ in the cytosol. 1,3-propanediol dehydrogenase, encoded by k79_23_80.

Aromatic Acid Breakdown
- 4-Hydroxyphenylacetaldehyde + H2O + NAD+ <-> 4-Hydroxyphenylacetate + 2 H+ + NADH in the cytosol. Aldehyde dehydrogenase  4 hydroxyphenylacetaldehyde  NAD (EC 1.2.1.53), encoded by k79_69_56.

Cofactor and Prosthetic Group Biosynthesis, Thiamine Metabolism
- 4-Hydroxy-benzyl alcohol + NAD+ <-> 4-Hydroxybenzaldehyde + H+ + NADH in the cytosol. 4 hydroxy benzyl alcohol dehydrogenase, no gene assigned.

Aminosugars metabolism
- N-Acetyl-D-glucosamine 6-phosphate <-> N-Acetyl-D-glucosamine 1-phosphate in the cytosol. Phosphoacetylglucosamine mutase (EC 5.4.2.3), encoded by k79_122_66.

Fatty Acid Degradation
- NAD+ + Octanoyl-CoA (n-C8:0CoA) <-> H+ + NADH + Trans-Oct-2-enoyl-CoA in the cytosol. Acyl-CoA dehydrogenase (octanoyl-CoA) (EC 1.3.99.3), no gene assigned.
- ATP + CoA + Tetradecanoate (n-C14:0) -> AMP + Diphosphate + Tetradecanoyl-CoA (n-C14:0CoA) in the cytosol. Fatty acid  CoA ligase  tetradecanoate, encoded by k79_81_1.

Riboflavin metabolism
- FMN C17H19N4O9P + H2O -> Phosphate + Riboflavin C17H20N4O6 in the cytosol. Acid phosphatase (FMN) (EC 3.1.3.102, 3.1.3.2), encoded by k79_121_20 or k79_37_78 or k79_97_48.
- 2 5 Diamino 6 hydroxy 4 5 phosphoribosylamino pyrimidine + H2O + H+ -> 5-Amino-6-(5'-phosphoribosylamino)uracil + Ammonium in the cytosol. Diaminohydroxyphosphoribosylaminopyrimidine deaminase, encoded by k79_16_8.

Vitamins & Cofactor Biosynthesis
- Adenosyl cobinamide + H2O <-> Adenosyl-cobyric acid + 1-Aminopropan-2-ol in the cytosol. MNXR85327 (EC 3.5.1.90), no gene assigned.

aminophosphonate metabolism
- 2-Aminoethylphosphonate + Pyruvate -> Phosphonoacetaldehyde + L-Alanine + H+ in the cytosol. 2 aminoethylphosphonate pyruvate transaminase (EC 2.6.1.37), no gene assigned.

Coenzymes and prosthetic groups
- 5-amino-1-(5-phospho-D-ribosyl)imidazole + H2O -> 4-Amino-5-hydroxymethyl-2-methylpyrimidine + Glycolaldehyde + 0.5 O2 + Phosphate in the cytosol. 4 amino 5 hydroxymethyl 2 methylpyrimidine synthetase, encoded by k79_114_80.

IMP Biosynthesis
- 5-amino-1-(5-phospho-D-ribosyl)imidazole + CO2 <-> 5-amino-1-(5-phospho-D-ribosyl)imidazole-4-carboxylate + H+ in the cytosol. Phosphoribosylaminoimidazole carboxylase (EC 4.1.1.21), encoded by k79_101_10 or k79_101_11 or (k79_101_10 and k79_101_11).

Stickland Reaction
- (S)-3-Methyl-2-oxopentanoate + L-Glutamate <-> 2-Oxoglutarate + L-Isoleucine in the cytosol. Branched-chain-amino-acid transaminase, encoded by k79_64_54.
- 2-Oxoglutarate + D-Alanine <-> D-Glutamate + Pyruvate in the cytosol. D-alanine transaminase (EC 2.6.1.21), encoded by k79_107_4.

Glycerolipid metabolism
- D-Glyceraldehyde + H+ + NADPH <-> Glycerol + NADP+ in the cytosol. Alcohol dehydrogenase  glycerol  NADP (EC 1.1.1.2, 1.1.1.21, 1.1.1.372, 1.1.1.72), encoded by k79_29_13 or k79_37_55 or k79_45_102 or k79_84_92.
- D-Glyceraldehyde + H2O + NAD+ -> (R)-Glycerate + 2 H+ + NADH in the cytosol. D-Glyceraldehyde dehydrogenase (EC 1.2.1.3), encoded by k79_69_56.

Tryptophan metabolism
- H2O + Indole 3 acetaldehyde + NAD+ -> 2 H+ + Indole 3 acetate + NADH in the cytosol. Aldehyde dehydrogenase (indole-3-acetaldehyde, NAD) (EC 1.2.1.3), encoded by k79_69_56.
- 2-Oxoglutarate + L-Tryptophan <-> L-Glutamate + Indolepyruvate in the cytosol. Tryptophan transaminase (EC 2.6.1.27), encoded by k79_109_11 or k79_86_20 or k79_97_51.

Lysine degradation
- H2O + (S)-Methylmalonate semialdehyde + NAD+ <-> 2 H+ + Methylmalonate + NADH in the cytosol. ALDH_1, no gene assigned.

Ubiquinone and other terpenoid-quinone biosynthesis
- 2-Demethylmenaquinol 8 + S-Adenosyl-L-methionine -> S-Adenosyl-L-homocysteine + 3 H+ + Menaquinone 8 in the cytosol. AMMQLT8_2, no gene assigned.
- All-trans-Heptaprenyl diphosphate + Isopentenyl diphosphate -> All-trans-Octaprenyl diphosphate + Diphosphate in the cytosol. R05611, encoded by k79_101_36 or k79_114_77.

Cofactor and Prosthetic Group Biosynthesis, Pantothenate and CoA Biosynthesis
- ATP + H+ + Pantetheine 4'-phosphate -> Dephospho-CoA + Diphosphate in the cytosol. ATP:pantetheine-4'-phosphate adenylyltransferase (EC 2.7.7.3), encoded by k79_69_70.

Pentose and glucuronate interconversions
- L-Arabinose + H+ + NADPH -> L Arabinitol + NADP+ in the cytosol. Arabinose reductase (EC 1.1.1.2, 1.1.1.21), encoded by k79_29_10 or k79_45_102.

Urea cycle/amino group metabolism
- L-Arginine + H2O -> Ornithine + Urea in the cytosol. Arginase (EC 3.5.3.1), encoded by k79_108_5.

Alternate Carbon and Nitrogen source, Nucleotide Metabolism
- 3-Ureidoisobutyrate + H2O + 2 H+ -> L-3-Amino-isobutanoate + CO2 + Ammonium in the cytosol. Beta ureidopropionase, no gene assigned.

ROS Detoxification
- 2 Hydrogen peroxide -> 2 H2O + O2 in the cytosol. Catalase (EC 1.11.1.21, 1.11.1.6), encoded by k79_70_11.
- 2 H+ + 2 Superoxide anion -> Hydrogen peroxide + O2 in the cytosol. Superoxide dismutase (EC 1.15.1.1), encoded by k79_31_42.

Other function
- Choline + FAD -> Betaine aldehyde + FADH2 in the cytosol. Choline dehydrogenase  FAD dependent (EC 1.1.99.1), encoded by k79_37_55.

Carbon metabolism
- Carbon monoxide + 2 Oxidized ferredoxin + H2O <-> CO2 + 2 Reduced ferredoxin + 2 H+ in the cytosol. MNXR26399, no gene assigned.

One carbon pool by folate
- 7,8-Dihydrofolate + H+ + NADH -> NAD+ + 5,6,7,8-Tetrahydrofolate in the cytosol. Dihydrofolate reductase (NAD+) (EC 1.5.1.3), encoded by k79_106_53 or k79_106_54.
- N1-(5-Phospho-D-ribosyl)glycinamide + H2O + 5,10-Methenyltetrahydrofolate -> N2-Formyl-N1-(5-phospho-D-ribosyl)glycinamide + 2 H+ + 5,6,7,8-Tetrahydrofolate in the cytosol. FGFT_1, encoded by k79_101_5.

Pyrimidine Biosynthesis
- NADH + Orotate + H+ -> (S)-Dihydroorotate + NAD+ in the cytosol. Dihydoorotic acid dehydrogenase (EC 1.3.1.14), encoded by k79_63_61.

Methionine Salvage
- 2,3-diketo-5-methylthio-1-phosphopentane + H2O -> 1,2-Dihydroxy-5-(methylthio)pent-1-en-3-one + Phosphate in the cytosol. Enolase-phosphatase E1 (EC 3.1.3.77), no gene assigned.

Methane metabolism
- Formate + NAD+ -> CO2 + NADH in the cytosol. Formate dehydrogenase (EC 1.2.1.2), encoded by k79_106_7 or k79_23_86 or k79_29_20 or k79_84_21.

Phosphate and sulfur
- Flavin mononucleotide reduced C17H21N4O9P + Hexanesulfonate + O2 -> FMN C17H19N4O9P + H2O + H+ + Hexanal + Sulfite in the cytosol. FMN dependent monooxygenase  hexanesulfonate, no gene assigned.
- Flavin mononucleotide reduced C17H21N4O9P + O2 + Taurine -> Aminoacetaldehyde C2H5NO + FMN C17H19N4O9P + H2O + H+ + Sulfite in the cytosol. FMN dependent monooxygenase  taurine, no gene assigned.

Cholesterol metabolism
- Farnesyl diphosphate + Isopentenyl diphosphate -> Geranylgeranyl diphosphate + Diphosphate in the cytosol. Farnesyltranstransferase (EC 2.5.1.29), encoded by k79_101_36 or k79_114_77 or k79_119_19 or k79_12_33.

Glucan Metabolism
- Beta-1,3/1,4-glucan (Barley, n=4, Glc beta1->3,4 Glc) + 3 H2O -> 4 D-Glucose in the cytosol. Glucan hydrolysis by beta-1,4- and beta-1,3 glucosidase, encoded by k79_122_146.
- Beta-1,3/1,4-glucan (Barley, n=6, Glc beta1->3,4 Glc) + 5 H2O -> 6 D-Glucose in the cytosol. Glucan hydrolysis by beta-1,4- and beta-1,3 glucosidase, encoded by k79_122_146.

Glyoxylate Metabolism
- ATP + (R)-Glycerate -> 3-Phospho-D-glycerate + ADP + H+ in the cytosol. Glycerate kinase (EC 2.7.1.31), encoded by k79_31_78.
- Glyoxylate + H+ + NADH -> Glycolate + NAD+ in the cytosol. Glycolate dehydrogenase (NAD) (EC 1.1.1.26, 1.1.1.29, 1.1.1.79), encoded by k79_114_69.

Glutathione metabolism
- 2 Reduced glutathione + Hydrogen peroxide -> Oxidized glutathione + 2 H2O in the extracellular space. Glutathione peroxidase (EC 1.11.1.9), encoded by k79_31_103.
- 2 Reduced glutathione + Hydrogen peroxide -> Oxidized glutathione + 2 H2O in the cytosol. Glutathione peridoxase (EC 1.11.1.9), encoded by k79_31_103 or k79_44_21 or k79_81_1.

Hydrogen production
- H+ + NADPH <-> Hydrogen + NADP+ in the cytosol. Bidirectional [NiFe] Hydrogenase (EC 1.12.1.3, 1.12.1.5), encoded by k79_84_13 and k79_84_21 and k79_84_22.

Lipids
- 3-Hydroxy-2-methylpropanoate + NAD+ -> H+ + S Methylmalonate semialdehyde + NADH in the cytosol. 3 hydroxyacyl CoA dehydrogenase, no gene assigned.
- Acetyl-CoA + 17 H+ + 6 Malonyl CoA + 12 NADPH -> 6 CO2 + 7 CoA + 5 H2O + 12 NADP+ + Tetradecanoate (n-C14:0) in the cytosol. B-ketoacyl synthetase (n-C14:0) (EC 2.3.1.41), encoded by (k79_122_223 and k79_122_225 and k79_122_226 and k79_122_227) or (k79_122_223 and k79_122_225 and k79_122_226 and k79_122_227 and k79_122_228).

Nitrite metabolism
- 2 H+ + Hydroxylamine + NADH <-> H2O + NAD+ + Ammonium in the cytosol. Hydroxylamine reductase (EC 1.7.1.10, 1.7.99.1), encoded by k79_100_8.
- Nitrate + Reduced thioredoxin -> H2O + Nitrite + Oxidized thioredoxin in the cytosol. NTRARz, encoded by k79_81_1.

Teichoic acid biosynthesis
- All trans Hexaprenyl diphosphate + Isopentenyl diphosphate -> All-trans-Heptaprenyl diphosphate + Diphosphate in the cytosol. Trans-hexaprenyltranstransferase (EC 2.5.1.-), encoded by k79_101_36 or k79_114_77.

Sulfite metabolism
- Mercaptopyruvate + Sulfite -> Pyruvate + Thiosulfate in the cytosol. 3-Mercaptopyruvate:Cyanide Sulfurtransferase, no gene assigned.

Citrate cycle (TCA cycle)
- Isocitrate + NAD+ <-> 2-Oxoglutarate + CO2 + NADH in the cytosol. Isocitrate dehydrogenase (NAD) (EC 1.1.1.286, 1.1.1.41), encoded by k79_109_31.

Fatty acid elongation
- Acetyl-CoA + 20 H+ + 7 Malonyl CoA + 14 NADPH -> 7 CO2 + 8 CoA + 6 H2O + Hexadecanoate (n-C16:0) + 14 NADP+ in the cytosol. B-ketoacyl synthetase (palmitate, n-C16:0) (EC 2.3.1.41, 2.3.1.85), encoded by (k79_122_223 and k79_122_227) or (k79_122_225 and k79_122_226 and k79_122_227) or (k79_122_223 and k79_122_225 and k79_122_226 and k79_122_227 and k79_122_228).

Laminarine Metabolism
- H2O + Laminaribiose -> 2 D-Glucose in the cytosol. Laminaribiase, encoded by k79_122_146.

Photosynthesis
- H+ + NADPH + 0.5 O2 -> H2O + NADP+ in the cytosol. Mehler reaction (EC 1.6.3.2), encoded by k79_106_5.

Propanoate metabolism
- CoA + (S)-Methylmalonate semialdehyde + NAD+ -> CO2 + NADH + Propanoyl-CoA in the cytosol. (S)-Methylmalonate semialdehyde:NAD+ oxidoreductase (CoA-propanoylating) (EC 1.2.1.27), no gene assigned.

Nicotinate and nicotinamide metabolism
- H+ + Nicotinate + 5-Phospho-alpha-D-ribose 1-diphosphate <-> Nicotinate D-ribonucleotide + Diphosphate in the cytosol. NAPRTase (rev) (EC 2.4.2.11), encoded by k79_54_15.
- L-Aspartate + NAD+ -> 2 H+ + Iminoaspartate + NADH in the cytosol. L-aspartate oxidase (EC 1.4.1.21), no gene assigned.

Channel-type facilitator
- Nitrite [cytosol] <-> Nitrite [extracellular space]. Nitrite transport, extracellular, encoded by k79_106_103 or k79_63_49.
- Zinc [extracellular space] -> Zinc [cytosol]. Cation Diffusion Facilitator (Cdf) Tcdb:2.A.4.2.3, encoded by k79_122_148 or k79_23_79 or k79_45_70 or k79_69_55.

beta-Alanine metabolism
- L-Carnosine + H2O -> Beta-Alanine + L-Histidine in the cytosol. Nalpha-(beta-alanyl)-L-histidine hydrolase IR, encoded by k79_54_18.

Respiratory chain
- 3 H+ [cytosol] + Menaquinone 6 [cytosol] + NADPH [cytosol] -> 2 H+ [extracellular space] + Menaquinol 6 [cytosol] + NADP+ [cytosol]. NDH 1, encoded by k79_84_22.

Other
- H+ + Ammonia <-> Ammonium in the cytosol. Ammomnium proton dissociation, spontaneous (no gene).

Biomass and maintenance functions
- ATP + H2O -> ADP + H+ + Phosphate in the cytosol. Nucleoside-triphosphatase (ATP) (EC 3.6.1.15, 3.6.1.3, 3.6.1.5, 3.6.1.8, 3.6.3.1, 3.6.3.10, 3.6.3.11, 3.6.3.12, 3.6.3.14, 3.6.3.15, 3.6.3.16, 3.6.3.17, 3.6.3.18, 3.6.3.19, 3.6.3.2, 3.6.3.20, 3.6.3.21, 3.6.3.22, 3.6.3.23, 3.6.3.24, 3.6.3.25, 3.6.3.26, 3.6.3.27, 3.6.3.28, 3.6.3.29, 3.6.3.3, 3.6.3.30, 3.6.3.31, 3.6.3.32, 3.6.3.33, 3.6.3.34, 3.6.3.35, 3.6.3.36, 3.6.3.37, 3.6.3.38, 3.6.3.39, 3.6.3.4, 3.6.3.40, 3.6.3.41, 3.6.3.42, 3.6.3.43, 3.6.3.44, 3.6.3.46, 3.6.3.47, 3.6.3.48, 3.6.3.49, 3.6.3.5, 3.6.3.50, 3.6.3.51, 3.6.3.52, 3.6.3.53, 3.6.3.54, 3.6.3.6, 3.6.3.7, 3.6.3.8, 3.6.3.9, 3.6.4.1, 3.6.4.10, 3.6.4.11, 3.6.4.12, 3.6.4.13, 3.6.4.2, 3.6.4.3, 3.6.4.4, 3.6.4.5, 3.6.4.6, 3.6.4.7, 3.6.4.8, 3.6.4.9), encoded by k79_110_5 or k79_113_6.
- ATP + H2O -> ADP + H+ + Phosphate in the cytosol. ATP maintenance requirement (EC 3.6.1.15, 3.6.1.3, 3.6.1.5), no gene assigned.

ORN transport
- ATP [cytosol] + H2O [cytosol] + Ornithine [extracellular space] -> ADP [cytosol] + H+ [cytosol] + Ornithine [cytosol] + Phosphate [cytosol]. Ornithine transport via ABC system (EC 3.6.3.21), encoded by k79_134_50.

Vitamin B6 metabolism
- 2-Oxoglutarate + Pyridoxamine 5'-phosphate -> D-Glutamate + Pyridoxal 5'-phosphate in the cytosol. P52O, no gene assigned.
- H+ + NADPH + Pyridoxal -> NADP+ + Pyridoxine in the cytosol. Pyridoxine:NADP+ 4-oxidoreductase (EC 1.1.1.65), encoded by k79_29_13.

Porphyrin and chlorophyll metabolism
- Dihydrosirohydrochlorin + NADP+ -> H+ + NADPH + Sirohydrochlorin in the cytosol. PC2DHG, encoded by k79_62_5.

Gluconeogenesis
- H+ + Lipoamide + Pyruvate -> S-Acetyldihydrolipoamide + CO2 in the cytosol. Pyruvate dehydrogenase (lipoamide) (EC 1.2.4.1), no gene assigned.
- S-Acetyldihydrolipoamide + CoA <-> Acetyl-CoA + Dihydrolipoamide in the cytosol. Pyruvate dehydrogenase (dihydrolipoamide) reversible (EC 2.3.1.12, 2.3.1.168), no gene assigned.

Phenylalanine metabolism
- H+ + L-Phenylalanine -> CO2 + Phenethylamine in the cytosol. L-Phenylalanine carboxy-lyase (EC 4.1.1.28, 4.1.1.53), encoded by k79_108_2.
- H2O + O2 + Phenethylamine -> Hydrogen peroxide + Ammonium + Phenylacetaldehyde in the cytosol. Phenethylamine oxidase (EC 1.4.3.21, 1.4.3.22, 1.4.3.4, 1.4.3.6), no gene assigned.

Aromatic Compounds Degradation, Phenylacetyl CoA Catabolom
- H2O + Phenethylamine + Pyrroloquinoline-quinone -> Ammonium + Phenylacetaldehyde + Reduced pyrroloquinoline-quinone in the periplasm. Phenethylamine pqq  oxidoreductase  deaminating, no gene assigned.

Aromatic Compounds Degradation, Homogentisate pathway
- O2 + L-Phenylalanine + Tetrahydromonapterin -> Dihydromonapterin + H2O + L-Tyrosine in the cytosol. L Phenylalanine tetrahydrobiopterinoxygen oxidoreductase  Tetrahydromonapterin, no gene assigned.

Phosphonate and phosphate metabolism
- Phosphonoacetaldehyde + H2O + H+ + NAD+ -> NADH + Phosphonoacetate in the cytosol. PHHL2, encoded by k79_69_56.
- H2O + Phosphonoacetate <-> Acetate + 3 H+ + Phosphate in the cytosol. PHHL, encoded by k79_133_11.

Inorganic polyphosphates metabolism
- 47 GDP + Polyphosphate 50 -> 47 GTP + Inorganic triphosphate in the cytosol. Polyphosphate utilization  GDP dependent, encoded by k79_37_88.
- 47 ATP + Inorganic triphosphate <-> 47 ADP + Polyphosphate 50 in the cytosol. Polyphosphate kinase  PolyP synthesis, encoded by k79_37_88.

CoA Biosynthesis
- D-4'-Phosphopantothenate + ATP + L-Cysteine -> N-((R)-4-Phosphopantothenoyl)-L-cysteine + AMP + H+ + Diphosphate in the cytosol. 4'-Phosphopantothenate:L-cysteine ligase (EC 6.3.2.5), encoded by k79_86_10.

Translation
- Alpha-D-Ribose 5-phosphate + Uracil -> H2O + Pseudouridine 5 phosphate in the cytosol. Pseudouridylate synthase, encoded by k79_113_16 or k79_49_35.

Raffinose Metabolism
- H2O + Raffinose -> D-Fructose + Melibiose in the cytosol. Raffinose hydrolyzing enzyme (EC 3.2.1.26), encoded by k79_107_3 or k79_117_17 or k79_60_4.

Alternate Carbon source
- H2O + Raffinose -> D-Fructose + Melibiose in the periplasm. Raffinose hydrolase (EC 3.2.1.26), encoded by k79_60_4.

Glycogen and sucrose metabolism
- H2O + Sucrose 6-phosphate -> Phosphate + Sucrose in the cytosol. Sucrose-phosphate phosphatase (EC 3.1.3.24), encoded by k79_101_37.

FUM transport
- Fumarate [extracellular space] + Succinate [cytosol] <-> Fumarate [cytosol] + Succinate [extracellular space]. Succinate:fumarate antiporter, no gene assigned.

Thiamin Biosynthesis
- L-Cysteine + 1-deoxy-D-xylulose + L-Tyrosine -> 4-Hydroxy-benzyl alcohol + 4-Methyl-5-(2-hydroxyethyl)-thiazole + CO2 + H2O + 2 H+ + Ammonium + Pyruvate in the cytosol. THZSN, encoded by k79_106_66.

Aminosugar metabolism
- H2O + UDP-N-acetyl-D-glucosamine <-> N-Acetyl-D-mannosamine + H+ + UDP in the cytosol. UDP-N-acetyl-D-glucosamine 2-epimerase (Hydrolysis) (EC 3.2.1.183, 5.1.3.14, 5.1.3.7), encoded by k79_114_24 or k79_23_108.
- UDP-N-acetyl-D-glucosamine <-> UDP-N-acetyl-D-galactosamine in the cytosol. UDP-N-acetylglucosamine 4-epimerase (EC 5.1.3.2, 5.1.3.7), encoded by k79_23_108 or k79_64_48.

Amino sugar and nucleotide sugar metabolism
- H+ + NADH + UDP-N-acetyl-3-O-(1-carboxyvinyl)-D-glucosamine -> NAD+ + UDP-N-acetylmuramate in the cytosol. UAGHD, encoded by k79_100_37.

Peptidoglycan Metabolism
- Undecaprenyl-diphospho-N-acetylmuramoyl-L-alanyl-gamma-D-glutamyl-L-lysyl-D-alanyl-D-alanine + UDP-N-acetyl-D-glucosamine -> H+ + Undecaprenyl-diphospho-N-acetylmuramoyl-(N-acetylglucosamine)-L-alanyl-gamma-D-glutamyl-L-lysyl-D-alanyl-D-alanine + UDP in the cytosol. UDP-N-acetylglucosamine-N-acetylmuramyl-(pentapeptide)pyrophosphoryl-undecaprenol N-acetylglucosamine transferase (EC 2.4.1.227), encoded by k79_100_36.